Reactions with no subsystem in Escherichia coli str. K-12 substr. MG1655 (part 24 of 33)
Subsystem of iML1515_TGECKO (SchubertP/DeleteriousGenes), a genome-scale metabolic model of Escherichia coli str. K-12 substr. MG1655. It holds 7020 reactions and 1496 genes.

4414. log reactant concentration of M_5dglcn_c
   5.70801 ∆rG' for R_DKGLCNR2y + 5.70801 ∆rG' for R_DKGLCNR2x + 5.70801 ∆rG' for R_5DGLCNt2rpp + 5.70801 ∆rG' for R_5DKGR -> 5.70801 ∆rG' for R_IDOND + 5.70801 ∆rG' for R_IDOND2 + 5.70801 ∆rG' for R_5DGLCNR  (cytosol)

4415. log reactant concentration of M_idon__L_c
   5.70801 ∆rG' for R_2DGULRx + 5.70801 ∆rG' for R_2DGULRy + 5.70801 ∆rG' for R_IDOND + 5.70801 ∆rG' for R_IDOND2 + 5.70801 ∆rG' for R_IDONt2rpp ->  (cytosol)

4416. log reactant concentration of M_6pgc_c
   5.70801 ∆rG' for R_PGL + 5.70801 ∆rG' for R_GNK -> 5.70801 ∆rG' for R_EDD + 5.70801 ∆rG' for R_GND + 5.70801 ∆rG' for R_GNP  (cytosol)

4417. log reactant concentration of M_2ddg6p_c
   5.70801 ∆rG' for R_EDD + 5.70801 ∆rG' for R_DDGLK -> 5.70801 ∆rG' for R_EDA  (cytosol)

4418. log reactant concentration of M_pyr_c
   5.70801 ∆rG' for R_ALATA_L2 + 5.70801 ∆rG' for R_CYSDS + 5.70801 ∆rG' for R_TRPAS2 + 5.70801 ∆rG' for R_ME1 + 5.70801 ∆rG' for R_ALATA_L + 5.70801 ∆rG' for R_ALATA_D2 + 5.70801 ∆rG' for R_PYK + 5.70801 ∆rG' for R_ANS + 5.70801 ∆rG' for R_EDA + 5.70801 ∆rG' for R_SERD_L + 5.70801 ∆rG' for R_ICHORT + 5.70801 ∆rG' for R_GLCRAL + 5.70801 ∆rG' for R_OAADC + 5.70801 ∆rG' for R_ADCL + 5.70801 ∆rG' for R_DHAPT + 5.70801 ∆rG' for R_DDPGALA + 5.70801 ∆rG' for R_HOPNTAL + 5.70801 ∆rG' for R_MCITL2 + 5.70801 ∆rG' for R_ME2 + 5.70801 ∆rG' for R_ACNML + 5.70801 ∆rG' for R_CHRPL + 5.70801 ∆rG' for R_CYSTL + 5.70801 ∆rG' for R_SUCptspp + 5.70801 ∆rG' for R_PYRt2rpp + 5.70801 ∆rG' for R_TREptspp + 5.70801 ∆rG' for R_ACGAptspp + 5.70801 ∆rG' for R_ACMANAptspp + 5.70801 ∆rG' for R_ASCBptspp + 5.70801 ∆rG' for R_FRUptspp + 5.70801 ∆rG' for R_SBTptspp + 5.70801 ∆rG' for R_MALDDH + 5.70801 ∆rG' for R_L_LACD3 + 5.70801 ∆rG' for R_L_LACD2 + 5.70801 ∆rG' for R_DAPAL + 5.70801 ∆rG' for R_MANGLYCptspp + 5.70801 ∆rG' for R_MNLptspp + 5.70801 ∆rG' for R_GALTptspp + 5.70801 ∆rG' for R_DAAD + 5.70801 ∆rG' for R_GLCptspp + 5.70801 ∆rG' for R_ACMUMptspp + 5.70801 ∆rG' for R_CELBpts + 5.70801 ∆rG' for R_MANptspp + 5.70801 ∆rG' for R_MALTptspp + 5.70801 ∆rG' for R_LDH_D2 + 5.70801 ∆rG' for R_CYSDDS + 5.70801 ∆rG' for R_LDH_D + 5.70801 ∆rG' for R_SERD_D + 5.70801 ∆rG' for R_FRUpts2pp + 5.70801 ∆rG' for R_GAMptspp + 5.70801 ∆rG' for R_SHCHCS3 + 5.70801 ∆rG' for R_VPAMTr + 5.70801 ∆rG' for R_PYK4 + 5.70801 ∆rG' for R_2DDARAA + 5.70801 ∆rG' for R_2DGLCptspp + 5.70801 ∆rG' for R_ARBTptspp + 5.70801 ∆rG' for R_CHTBSptspp + 5.70801 ∆rG' for R_PYK2 + 5.70801 ∆rG' for R_PYK3 + 5.70801 ∆rG' for R_PYK6 + 5.70801 ∆rG' for R_LKDRA -> 5.70801 ∆rG' for R_ACHBS + 11.416 ∆rG' for R_ACLS + 5.70801 ∆rG' for R_PFL + 5.70801 ∆rG' for R_POX + 5.70801 ∆rG' for R_PPS + 5.70801 ∆rG' for R_DXPS + 5.70801 ∆rG' for R_DHDPS + 5.70801 ∆rG' for R_PDH  (cytosol)

4419. log reactant concentration of M_2ahbut_c
   5.70801 ∆rG' for R_ACHBS -> 5.70801 ∆rG' for R_KARA2  (cytosol)

4420. log reactant concentration of M_23dhmp_c
   5.70801 ∆rG' for R_KARA2 -> 5.70801 ∆rG' for R_DHAD2  (cytosol)

4421. log reactant concentration of M_3mop_c
   5.70801 ∆rG' for R_ILETA + 5.70801 ∆rG' for R_DHAD2 ->  (cytosol)

4422. log reactant concentration of M_alac__S_c
   5.70801 ∆rG' for R_ACLS + 5.70801 ∆rG' for R_KARA1 ->  (cytosol)

4423. log reactant concentration of M_23dhdp_c
   5.70801 ∆rG' for R_DHDPS -> 5.70801 ∆rG' for R_DHDPRy  (cytosol)

4424. log reactant concentration of M_thdp_c
   5.70801 ∆rG' for R_DHDPRy -> 5.70801 ∆rG' for R_THDPS  (cytosol)

4425. log reactant concentration of M_sl2a6o_c
   5.70801 ∆rG' for R_SDPTA + 5.70801 ∆rG' for R_THDPS ->  (cytosol)

4426. log reactant concentration of M_dxyl5p_c
   5.70801 ∆rG' for R_DXPS + 5.70801 ∆rG' for R_DXYLK -> 5.70801 ∆rG' for R_DXPRIi + 5.70801 ∆rG' for R_PDX5PS  (cytosol)

4427. log reactant concentration of M_2me4p_c
   5.70801 ∆rG' for R_DXPRIi -> 5.70801 ∆rG' for R_MEPCT  (cytosol)

4428. log reactant concentration of M_4c2me_c
   5.70801 ∆rG' for R_MEPCT -> 5.70801 ∆rG' for R_CDPMEK  (cytosol)

4429. log reactant concentration of M_2p4c2me_c
   5.70801 ∆rG' for R_CDPMEK -> 5.70801 ∆rG' for R_MECDPS  (cytosol)

4430. log reactant concentration of M_cmp_c
   5.70801 ∆rG' for R_CYTDK2 + 5.70801 ∆rG' for R_CDPPH + 5.70801 ∆rG' for R_MOAT + 5.70801 ∆rG' for R_CYTDK1 + 5.70801 ∆rG' for R_MECDPS + 5.70801 ∆rG' for R_PPNCL2 + 5.70801 ∆rG' for R_MOAT2 + 5.70801 ∆rG' for R_NTPP4 + 5.70801 ∆rG' for R_MOAT3C + 5.70801 ∆rG' for R_CDAPPA161 + 5.70801 ∆rG' for R_PGSA180 + 5.70801 ∆rG' for R_PSSA140 + 5.70801 ∆rG' for R_CDAPPA160 + 5.70801 ∆rG' for R_CDAPPA141 + 5.70801 ∆rG' for R_PGSA141 + 5.70801 ∆rG' for R_PSSA180 + 5.70801 ∆rG' for R_PSSA161 + 5.70801 ∆rG' for R_PSSA141 + 5.70801 ∆rG' for R_PGSA160 + 5.70801 ∆rG' for R_CDAPPA140 + 5.70801 ∆rG' for R_PGSA161 + 5.70801 ∆rG' for R_CDAPPA180 + 5.70801 ∆rG' for R_CDAPPA181 + 5.70801 ∆rG' for R_PGSA140 + 5.70801 ∆rG' for R_PGSA181 + 5.70801 ∆rG' for R_PSSA160 + 5.70801 ∆rG' for R_PSSA181 + 5.70801 ∆rG' for R_PGSA120 + 5.70801 ∆rG' for R_CDAPPA120 + 5.70801 ∆rG' for R_PSSA120 -> 5.70801 ∆rG' for R_NTD4 + 5.70801 ∆rG' for R_CMPN + 5.70801 ∆rG' for R_CYTK1  (cytosol)

4431. log reactant concentration of M_r5p_c
   5.70801 ∆rG' for R_RBK + 5.70801 ∆rG' for R_PPM + 5.70801 ∆rG' for R_CMPN + 5.70801 ∆rG' for R_ADPRDP + 5.70801 ∆rG' for R_AMPN + 5.70801 ∆rG' for R_NMNt7pp + 5.70801 ∆rG' for R_NMNN -> 5.70801 ∆rG' for R_TKT1 + 5.70801 ∆rG' for R_PRPPS + 5.70801 ∆rG' for R_R5PP + 5.70801 ∆rG' for R_RPI  (cytosol)

4432. log reactant concentration of M_rib__D_c
   5.70801 ∆rG' for R_ADNUC + 5.70801 ∆rG' for R_CYTDH + 5.70801 ∆rG' for R_URIH + 5.70801 ∆rG' for R_XTSNH + 5.70801 ∆rG' for R_INSH + 5.70801 ∆rG' for R_RIBabcpp + 5.70801 ∆rG' for R_R5PP -> 5.70801 ∆rG' for R_RBK  (cytosol)

4433. log reactant concentration of M_ru5p__D_c
   5.70801 ∆rG' for R_GND + 5.70801 ∆rG' for R_RPI -> 5.70801 ∆rG' for R_DB4PS + 5.70801 ∆rG' for R_A5PISO + 5.70801 ∆rG' for R_RPE + 5.70801 ∆rG' for R_RU5PP  (cytosol)

4434. log reactant concentration of M_ara5p_c
   5.70801 ∆rG' for R_A5PISO -> 5.70801 ∆rG' for R_KDOPS  (cytosol)

4435. log reactant concentration of M_kdo8p_c
   5.70801 ∆rG' for R_KDOPS -> 5.70801 ∆rG' for R_KDOPP  (cytosol)

4436. log reactant concentration of M_kdo_c
   5.70801 ∆rG' for R_KDOPP -> 5.70801 ∆rG' for R_KDOCT2  (cytosol)

4437. log reactant concentration of M_ckdo_c
   5.70801 ∆rG' for R_KDOCT2 -> 5.70801 ∆rG' for R_MOAT + 5.70801 ∆rG' for R_MOAT2 + 5.70801 ∆rG' for R_MOAT3C  (cytosol)

4438. log reactant concentration of M_kdolipid4_c
   5.70801 ∆rG' for R_MOAT -> 5.70801 ∆rG' for R_MOAT2  (cytosol)

4439. log reactant concentration of M_kdo2lipid4_c
   5.70801 ∆rG' for R_MOAT2 -> 5.70801 ∆rG' for R_K2L4Aabcpp  (cytosol)

4440. log reactant concentration of M_kdo2lipid4_p
   5.70801 ∆rG' for R_K2L4Aabcpp -> 5.70801 ∆rG' for R_K2L4Aabctex  (cytosol)

4441. log reactant concentration of M_kphphhlipa_c
   5.70801 ∆rG' for R_MOAT3C -> 5.70801 ∆rG' for R_RHAT1  (cytosol)

4442. log reactant concentration of M_dtdp_c
   5.70801 ∆rG' for R_DTMPK + 5.70801 ∆rG' for R_AADDGT + 5.70801 ∆rG' for R_RHAT1 -> 5.70801 ∆rG' for R_NDPK4 + 5.70801 ∆rG' for R_PYK6  (cytosol)

4443. log reactant concentration of M_dttp_c
   5.70801 ∆rG' for R_NDPK4 + 5.70801 ∆rG' for R_PYK6 -> 5.70801 ∆rG' for R_G1PTT + 5.70801 ∆rG' for R_NTPP7  (cytosol)

4444. log reactant concentration of M_dtdpglu_c
   5.70801 ∆rG' for R_G1PTT -> 5.70801 ∆rG' for R_TDPGDH  (cytosol)

4445. log reactant concentration of M_dtdp4d6dg_c
   5.70801 ∆rG' for R_TDPGDH -> 5.70801 ∆rG' for R_TDPDRE + 5.70801 ∆rG' for R_TDPAGTA  (cytosol)

4446. log reactant concentration of M_dtdp4addg_c
   5.70801 ∆rG' for R_TDPAGTA -> 5.70801 ∆rG' for R_TDPADGAT  (cytosol)

4447. log reactant concentration of M_dtdp4aaddg_c
   5.70801 ∆rG' for R_TDPADGAT -> 5.70801 ∆rG' for R_AADDGT  (cytosol)

4448. log reactant concentration of M_unagamuf_c
   5.70801 ∆rG' for R_AADDGT -> 5.70801 ∆rG' for R_ECAtpp  (cytosol)

4449. log reactant concentration of M_unagamuf_p
   5.70801 ∆rG' for R_ECAtpp -> 11.416 ∆rG' for R_ECAP1pp + 5.70801 ∆rG' for R_ECAP2pp + 5.70801 ∆rG' for R_ECAP3pp  (cytosol)

4450. log reactant concentration of M_udcpdp_p
   5.70801 ∆rG' for R_O16AP2pp + 5.70801 ∆rG' for R_O16AP3pp + 5.70801 ∆rG' for R_O16A4Lpp + 5.70801 ∆rG' for R_ECAP1pp + 5.70801 ∆rG' for R_ECAP2pp + 5.70801 ∆rG' for R_ECA4OALpp + 5.70801 ∆rG' for R_O16AP1pp + 5.70801 ∆rG' for R_ECAP3pp -> 5.70801 ∆rG' for R_UDCPDPpp  (cytosol)

4451. log reactant concentration of M_pi_p
   34.2481 ∆rG' for R_PHYTSpp + 5.70801 ∆rG' for R_NTP3pp + 5.70801 ∆rG' for R_NTD8pp + 5.70801 ∆rG' for R_PItex + 5.70801 ∆rG' for R_UDCPDPpp + 5.70801 ∆rG' for R_GUR1PPpp + 5.70801 ∆rG' for R_ACGAL1PPpp + 5.70801 ∆rG' for R_PTHRpp + 5.70801 ∆rG' for R_R5PPpp + 5.70801 ∆rG' for R_PSP_Lpp + 5.70801 ∆rG' for R_TYRPpp + 11.416 ∆rG' for R_MAN6Pt6_2pp + 5.70801 ∆rG' for R_NTD10pp + 5.70801 ∆rG' for R_NTD1pp + 5.70801 ∆rG' for R_NTD2pp + 5.70801 ∆rG' for R_NTD3pp + 5.70801 ∆rG' for R_NTD4pp + 5.70801 ∆rG' for R_NTD5pp + 5.70801 ∆rG' for R_NTD6pp + 5.70801 ∆rG' for R_NTD7pp + 5.70801 ∆rG' for R_NTD9pp + 5.70801 ∆rG' for R_GAL1PPpp + 5.70801 ∆rG' for R_GLYC3Pt6pp + 5.70801 ∆rG' for R_NTD12pp + 5.70801 ∆rG' for R_3NTD7pp + 5.70801 ∆rG' for R_3NTD4pp + 5.70801 ∆rG' for R_3NTD2pp + 5.70801 ∆rG' for R_3NTD9pp + 5.70801 ∆rG' for R_NTD11pp + 5.70801 ∆rG' for R_G2PPpp + 5.70801 ∆rG' for R_G1PPpp + 5.70801 ∆rG' for R_PGPP140pp + 5.70801 ∆rG' for R_PGPP141pp + 5.70801 ∆rG' for R_PGPP160pp + 5.70801 ∆rG' for R_PGPP180pp + 5.70801 ∆rG' for R_PAPA120pp + 5.70801 ∆rG' for R_PAPA140pp + 5.70801 ∆rG' for R_PAPA141pp + 5.70801 ∆rG' for R_PAPA160pp + 11.416 ∆rG' for R_G6Pt6_2pp + 5.70801 ∆rG' for R_PAPA161pp + 5.70801 ∆rG' for R_PAPA180pp + 5.70801 ∆rG' for R_ACGAM1PPpp + 11.416 ∆rG' for R_F6Pt6_2pp + 11.416 ∆rG' for R_GAM6Pt6_2pp + 5.70801 ∆rG' for R_PGPP120pp + 5.70801 ∆rG' for R_PGPP181pp + 5.70801 ∆rG' for R_PAPA181pp + 5.70801 ∆rG' for R_PGPP161pp + 5.70801 ∆rG' for R_PItpp + 5.70801 ∆rG' for R_ACP1p -> 5.70801 ∆rG' for R_PIuabcpp + 5.70801 ∆rG' for R_PIt2rpp  (cytosol)

4452. log reactant concentration of M_udcpp_p
   5.70801 ∆rG' for R_UDCPDPpp + 5.70801 ∆rG' for R_LA4NTpp -> 5.70801 ∆rG' for R_UDCPPtppi  (cytosol)

4453. log reactant concentration of M_udcpp_c
   5.70801 ∆rG' for R_UDCPDP + 5.70801 ∆rG' for R_UDCPPtppi -> 5.70801 ∆rG' for R_PAPPT3 + 5.70801 ∆rG' for R_ACGAMT + 5.70801 ∆rG' for R_UPLA4FNT  (cytosol)

4454. log reactant concentration of M_ump_c
   5.70801 ∆rG' for R_OMPDC + 5.70801 ∆rG' for R_NDP7 + 5.70801 ∆rG' for R_USHD + 5.70801 ∆rG' for R_URIK1 + 5.70801 ∆rG' for R_URIK2 + 5.70801 ∆rG' for R_UPPRT + 5.70801 ∆rG' for R_PAPPT3 + 5.70801 ∆rG' for R_NTPP8 + 5.70801 ∆rG' for R_ACGAMT -> 5.70801 ∆rG' for R_NTD2 + 5.70801 ∆rG' for R_UMPK  (cytosol)

4455. log reactant concentration of M_uri_c
   5.70801 ∆rG' for R_NTD2 + 5.70801 ∆rG' for R_CYTD + 5.70801 ∆rG' for R_URIt2pp_copy1 + 5.70801 ∆rG' for R_URIt2pp_copy2 -> 5.70801 ∆rG' for R_PYNP2r + 5.70801 ∆rG' for R_URIK1 + 5.70801 ∆rG' for R_URIK2 + 5.70801 ∆rG' for R_URIH  (cytosol)

4456. log reactant concentration of M_r1p_c
   5.70801 ∆rG' for R_PYNP2r + 5.70801 ∆rG' for R_PUNP1 + 5.70801 ∆rG' for R_PUNP3 + 5.70801 ∆rG' for R_PUNP5 + 5.70801 ∆rG' for R_PUNP7 -> 5.70801 ∆rG' for R_PPM + 5.70801 ∆rG' for R_R1PK  (cytosol)

4457. log reactant concentration of M_r15bp_c
   5.70801 ∆rG' for R_R1PK -> 5.70801 ∆rG' for R_R15BPK  (cytosol)

4458. log reactant concentration of M_ura_c
   5.70801 ∆rG' for R_PYNP2r + 5.70801 ∆rG' for R_DURIPP + 5.70801 ∆rG' for R_CSND + 5.70801 ∆rG' for R_URIH + 5.70801 ∆rG' for R_DURADx + 5.70801 ∆rG' for R_URAt2pp -> 5.70801 ∆rG' for R_UPPRT + 5.70801 ∆rG' for R_URAtpp + 5.70801 ∆rG' for R_PYROX  (cytosol)

4459. log reactant concentration of M_uracp_c
   5.70801 ∆rG' for R_PYROX -> 5.70801 ∆rG' for R_URACPAH  (cytosol)

4460. log reactant concentration of M_cbm_c
   5.70801 ∆rG' for R_URACPAH -> 5.70801 ∆rG' for R_CBMD  (cytosol)

4461. log reactant concentration of M_nh4_c
   5.70801 ∆rG' for R_CYSDS + 5.70801 ∆rG' for R_TRPAS2 + 5.70801 ∆rG' for R_G6PDA + 5.70801 ∆rG' for R_PYAM5PO + 5.70801 ∆rG' for R_ASPT + 5.70801 ∆rG' for R_SERD_L + 5.70801 ∆rG' for R_GLYCL + 5.70801 ∆rG' for R_ADA + 5.70801 ∆rG' for R_DADA + 5.70801 ∆rG' for R_ADD + 5.70801 ∆rG' for R_ASNN + 5.70801 ∆rG' for R_CYNTAH + 5.70801 ∆rG' for R_GUAD + 5.70801 ∆rG' for R_NMNDA + 5.70801 ∆rG' for R_NNAM + 11.416 ∆rG' for R_UGLYCH + 5.70801 ∆rG' for R_CYTD + 5.70801 ∆rG' for R_DCYTD + 5.70801 ∆rG' for R_DCTPD + 5.70801 ∆rG' for R_CSND + 5.70801 ∆rG' for R_GLUN + 5.70801 ∆rG' for R_GMPR + 5.70801 ∆rG' for R_NTRIR2x + 5.70801 ∆rG' for R_ETHAAL + 5.70801 ∆rG' for R_CYSTL + 5.70801 ∆rG' for R_DATPHs + 11.416 ∆rG' for R_DAPAL + 5.70801 ∆rG' for R_ATPHs + 5.70801 ∆rG' for R_GTPHs + 5.70801 ∆rG' for R_NH4tpp + 22.832 ∆rG' for R_HMBS + 5.70801 ∆rG' for R_GLUDy + 5.70801 ∆rG' for R_DAAD + 5.70801 ∆rG' for R_THRD_L + 11.416 ∆rG' for R_SADH + 5.70801 ∆rG' for R_CYSDDS + 5.70801 ∆rG' for R_SERD_D + 5.70801 ∆rG' for R_GGPTRCO + 5.70801 ∆rG' for R_AACTOOR + 5.70801 ∆rG' for R_3AMACHYD + 5.70801 ∆rG' for R_CDGS + 5.70801 ∆rG' for R_CBMD + 5.70801 ∆rG' for R_DHGLYH -> 5.70801 ∆rG' for R_ASNS2 + 5.70801 ∆rG' for R_NADS1 + 5.70801 ∆rG' for R_CBMKr + 5.70801 ∆rG' for R_GMPS + 5.70801 ∆rG' for R_GLNS + 5.70801 ∆rG' for R_CCGS  (cytosol)

4462. log reactant concentration of M_asn__L_c
   5.70801 ∆rG' for R_ASNS2 + 5.70801 ∆rG' for R_ASNt2rpp + 5.70801 ∆rG' for R_ASNS1 -> 5.70801 ∆rG' for R_ASNN  (cytosol)

4463. log reactant concentration of M_asp__L_c
   5.70801 ∆rG' for R_ASNN + 5.70801 ∆rG' for R_ASPabcpp + 5.70801 ∆rG' for R_ASPt2pp + 5.70801 ∆rG' for R_ASPt2_2pp + 5.70801 ∆rG' for R_ASPt2_3pp + 5.70801 ∆rG' for R_SUCASPtpp + 5.70801 ∆rG' for R_ASPtpp -> 5.70801 ∆rG' for R_ASPTA + 5.70801 ∆rG' for R_ASPT + 5.70801 ∆rG' for R_ARGSS + 5.70801 ∆rG' for R_ADSS + 5.70801 ∆rG' for R_ASNS2 + 5.70801 ∆rG' for R_ASPCT + 5.70801 ∆rG' for R_ASP1DC + 5.70801 ∆rG' for R_ASPK + 5.70801 ∆rG' for R_ASPO3 + 5.70801 ∆rG' for R_ASPO5 + 5.70801 ∆rG' for R_ASPO4 + 5.70801 ∆rG' for R_ASPO6 + 5.70801 ∆rG' for R_PRASCSi + 5.70801 ∆rG' for R_ASNS1  (cytosol)

4464. log reactant concentration of M_dcamp_c
   5.70801 ∆rG' for R_ADSS -> 5.70801 ∆rG' for R_ADSL1r  (cytosol)

4465. log reactant concentration of M_ala_B_c
   5.70801 ∆rG' for R_ASP1DC + 5.70801 ∆rG' for R_BALAt2pp -> 5.70801 ∆rG' for R_PANTS  (cytosol)

4466. log reactant concentration of M_pnto__R_c
   5.70801 ∆rG' for R_PANTS -> 5.70801 ∆rG' for R_PNTK  (cytosol)

4467. log reactant concentration of M_4ppan_c
   5.70801 ∆rG' for R_PNTK -> 5.70801 ∆rG' for R_PPNCL2  (cytosol)

4468. log reactant concentration of M_4ppcys_c
   5.70801 ∆rG' for R_PPNCL2 -> 5.70801 ∆rG' for R_PPCDC  (cytosol)

4469. log reactant concentration of M_pan4p_c
   5.70801 ∆rG' for R_PPCDC -> 5.70801 ∆rG' for R_PTPATi  (cytosol)

4470. log reactant concentration of M_dpcoa_c
   5.70801 ∆rG' for R_PTPATi -> 5.70801 ∆rG' for R_DPCOAK + 5.70801 ∆rG' for R_TPRDCOAS  (cytosol)

4471. log reactant concentration of M_ade_c
   5.70801 ∆rG' for R_PUNP1 + 5.70801 ∆rG' for R_PUNP2 + 5.70801 ∆rG' for R_ADNUC + 5.70801 ∆rG' for R_AMPN + 5.70801 ∆rG' for R_AHCYSNS + 5.70801 ∆rG' for R_ADEt2rpp + 5.70801 ∆rG' for R_MTAN + 5.70801 ∆rG' for R_TPRDCOAS + 5.70801 ∆rG' for R_5DOAN -> 5.70801 ∆rG' for R_ADPT + 5.70801 ∆rG' for R_ADD  (cytosol)

4472. log reactant concentration of M_hxan_c
   5.70801 ∆rG' for R_PUNP5 + 5.70801 ∆rG' for R_PUNP6 + 5.70801 ∆rG' for R_ADD + 5.70801 ∆rG' for R_HYXNtpp + 5.70801 ∆rG' for R_INSH -> 5.70801 ∆rG' for R_HXPRT + 5.70801 ∆rG' for R_HXAND  (cytosol)

4473. log reactant concentration of M_xan_c
   5.70801 ∆rG' for R_PUNP7 + 5.70801 ∆rG' for R_GUAD + 5.70801 ∆rG' for R_XANtpp + 5.70801 ∆rG' for R_XTSNH + 5.70801 ∆rG' for R_XANt2pp + 5.70801 ∆rG' for R_HXAND -> 5.70801 ∆rG' for R_XPPT + 5.70801 ∆rG' for R_XAND  (cytosol)

4474. log reactant concentration of M_urate_c
   5.70801 ∆rG' for R_XAND + 5.70801 ∆rG' for R_URATEtpp -> 5.70801 ∆rG' for R_URIC  (cytosol)

4475. log reactant concentration of M_h2o2_c
   5.70801 ∆rG' for R_PYAM5PO + 5.70801 ∆rG' for R_URIC + 5.70801 ∆rG' for R_SPODM + 5.70801 ∆rG' for R_ASPO6 + 5.70801 ∆rG' for R_SARCOX + 5.70801 ∆rG' for R_MTRPOX + 5.70801 ∆rG' for R_GGPTRCO + 5.70801 ∆rG' for R_AACTOOR + 5.70801 ∆rG' for R_PDX5POi + 5.70801 ∆rG' for R_SHGO + 5.70801 ∆rG' for R_MOX -> 11.416 ∆rG' for R_CAT + 5.70801 ∆rG' for R_NADHPO + 5.70801 ∆rG' for R_GTHPi  (cytosol)

4476. log reactant concentration of M_o2_c
   5.70801 ∆rG' for R_SPODM + 5.70801 ∆rG' for R_CAT + 5.70801 ∆rG' for R_O2tpp -> 5.70801 ∆rG' for R_PYAM5PO + 5.70801 ∆rG' for R_CINNDO + 5.70801 ∆rG' for R_URIC + 5.70801 ∆rG' for R_3HPPPNH + 11.416 ∆rG' for R_H2SO + 5.70801 ∆rG' for R_HPPPNDO + 5.70801 ∆rG' for R_DHCINDO + 5.70801 ∆rG' for R_TAUDO + 5.70801 ∆rG' for R_PPPNDO + 5.70801 ∆rG' for R_3HCINNMH + 5.70801 ∆rG' for R_FDMO + 2.854 ∆rG' for R_CYTBDpp + 2.854 ∆rG' for R_CYTBD2pp + 5.70801 ∆rG' for R_ASPO6 + 5.70801 ∆rG' for R_FDMO3 + 5.70801 ∆rG' for R_FDMO4 + 5.70801 ∆rG' for R_FDMO6 + 5.70801 ∆rG' for R_FDMO2 + 5.70801 ∆rG' for R_SARCOX + 5.70801 ∆rG' for R_MTRPOX + 11.416 ∆rG' for R_QMO2 + 11.416 ∆rG' for R_QMO3 + 5.70801 ∆rG' for R_GGPTRCO + 5.70801 ∆rG' for R_AACTOOR + 5.70801 ∆rG' for R_PDX5POi + 2.854 ∆rG' for R_CYTBO3_4pp + 5.70801 ∆rG' for R_OMPHHXy + 5.70801 ∆rG' for R_SHGO + 5.70801 ∆rG' for R_MOX + 5.70801 ∆rG' for R_INOSTO + 5.70801 ∆rG' for R_OMMBLHXy + 5.70801 ∆rG' for R_OPHHXy + 5.70801 ∆rG' for R_PACCOAE + 5.70801 ∆rG' for R_PYROX  (cytosol)

4477. log reactant concentration of M_dhcinnm_c
   5.70801 ∆rG' for R_DHCIND + 5.70801 ∆rG' for R_3HCINNMH -> 5.70801 ∆rG' for R_DHCINDO  (cytosol)

4478. log reactant concentration of M_hkntd_c
   5.70801 ∆rG' for R_DHCINDO -> 5.70801 ∆rG' for R_HKNTDH  (cytosol)

4479. log reactant concentration of M_op4en_c
   5.70801 ∆rG' for R_HKNDDH + 5.70801 ∆rG' for R_HKNTDH -> 5.70801 ∆rG' for R_OP4ENH  (cytosol)

4480. log reactant concentration of M_4h2opntn_c
   5.70801 ∆rG' for R_OP4ENH -> 5.70801 ∆rG' for R_HOPNTAL  (cytosol)

4481. log reactant concentration of M_acald_c
   5.70801 ∆rG' for R_ALCD2x + 5.70801 ∆rG' for R_HOPNTAL + 5.70801 ∆rG' for R_ETHAAL + 5.70801 ∆rG' for R_DRPA + 5.70801 ∆rG' for R_ACALDtpp + 5.70801 ∆rG' for R_FDMO3 + 5.70801 ∆rG' for R_THRA2 + 5.70801 ∆rG' for R_THRA -> 5.70801 ∆rG' for R_ACALD + 5.70801 ∆rG' for R_ALDD2y  (cytosol)

4482. log reactant concentration of M_dhpppn_c
   5.70801 ∆rG' for R_DHPPD + 5.70801 ∆rG' for R_3HPPPNH -> 5.70801 ∆rG' for R_HPPPNDO  (cytosol)

4483. log reactant concentration of M_hkndd_c
   5.70801 ∆rG' for R_HPPPNDO -> 5.70801 ∆rG' for R_HKNDDH  (cytosol)

4484. log reactant concentration of M_mthgxl_c
   5.70801 ∆rG' for R_MGSA + 5.70801 ∆rG' for R_AACTOOR -> 5.70801 ∆rG' for R_LGTHL + 5.70801 ∆rG' for R_GLYOX3 + 5.70801 ∆rG' for R_ALR2 + 5.70801 ∆rG' for R_LALDO3 + 5.70801 ∆rG' for R_LALDO2x + 5.70801 ∆rG' for R_ALR2x  (cytosol)

4485. log reactant concentration of M_acetol_c
   5.70801 ∆rG' for R_ALR2 + 5.70801 ∆rG' for R_ALR2x -> 5.70801 ∆rG' for R_ALR4x  (cytosol)

4486. log reactant concentration of M_12ppd__R_c
   5.70801 ∆rG' for R_PPDOy + 5.70801 ∆rG' for R_12PPDRtpp + 5.70801 ∆rG' for R_ALR4x ->  (cytosol)

4487. log reactant concentration of M_lac__D_c
   5.70801 ∆rG' for R_ACM6PH + 5.70801 ∆rG' for R_GLYOX3 + 5.70801 ∆rG' for R_GLYOX + 5.70801 ∆rG' for R_D_LACt2pp -> 5.70801 ∆rG' for R_LDH_D2 + 5.70801 ∆rG' for R_LDH_D  (cytosol)

4488. log reactant concentration of M_lald__D_c
   5.70801 ∆rG' for R_LALDO2x -> 5.70801 ∆rG' for R_PPDOy  (cytosol)

4489. log reactant concentration of M_lald__L_c
   5.70801 ∆rG' for R_RMPA + 5.70801 ∆rG' for R_FCLPA + 5.70801 ∆rG' for R_LALDO3 + 5.70801 ∆rG' for R_LKDRA -> 5.70801 ∆rG' for R_LCARS + 5.70801 ∆rG' for R_LCADi + 5.70801 ∆rG' for R_LCARSyi  (cytosol)

4490. log reactant concentration of M_lac__L_c
   5.70801 ∆rG' for R_LCADi + 5.70801 ∆rG' for R_L_LACt2rpp -> 5.70801 ∆rG' for R_L_LACD3 + 5.70801 ∆rG' for R_L_LACD2  (cytosol)

4491. log reactant concentration of M_mql8_c
   5.70801 ∆rG' for R_DHORD5 + 5.70801 ∆rG' for R_GLYCTO3 + 5.70801 ∆rG' for R_NADH10 + 5.70801 ∆rG' for R_G3PD6 + 5.70801 ∆rG' for R_MDH3 + 5.70801 ∆rG' for R_HYD2pp + 5.70801 ∆rG' for R_ASPO4 + 5.70801 ∆rG' for R_L_LACD3 + 5.70801 ∆rG' for R_NADPHQR3 + 5.70801 ∆rG' for R_NADH17pp + 5.70801 ∆rG' for R_AMMQLT8 + 5.70801 ∆rG' for R_FDH5pp -> 5.70801 ∆rG' for R_FRD2 + 5.70801 ∆rG' for R_NO3R2pp + 5.70801 ∆rG' for R_NO3R2bpp + 5.70801 ∆rG' for R_CYTBD2pp + 17.124 ∆rG' for R_NTRIR4pp + 5.70801 ∆rG' for R_QMO3  (cytosol)

4492. log reactant concentration of M_mqn8_c
   5.70801 ∆rG' for R_FRD2 + 5.70801 ∆rG' for R_NO3R2pp + 5.70801 ∆rG' for R_NO3R2bpp + 5.70801 ∆rG' for R_CYTBD2pp + 17.124 ∆rG' for R_NTRIR4pp + 5.70801 ∆rG' for R_QMO3 -> 5.70801 ∆rG' for R_DHORD5 + 5.70801 ∆rG' for R_GLYCTO3 + 5.70801 ∆rG' for R_NADH10 + 5.70801 ∆rG' for R_G3PD6 + 5.70801 ∆rG' for R_MDH3 + 5.70801 ∆rG' for R_HYD2pp + 5.70801 ∆rG' for R_ASPO4 + 5.70801 ∆rG' for R_L_LACD3 + 5.70801 ∆rG' for R_NADPHQR3 + 5.70801 ∆rG' for R_NADH17pp + 5.70801 ∆rG' for R_FDH5pp  (cytosol)

4493. log reactant concentration of M_co2_p
   5.70801 ∆rG' for R_ARGDCpp + 5.70801 ∆rG' for R_CO2tex + 5.70801 ∆rG' for R_FDH4pp + 5.70801 ∆rG' for R_FDH5pp -> 5.70801 ∆rG' for R_CO2tpp  (cytosol)

4494. log reactant concentration of M_dhap_c
   5.70801 ∆rG' for R_G3PD5 + 5.70801 ∆rG' for R_FBA + 5.70801 ∆rG' for R_G3PD7 + 5.70801 ∆rG' for R_RMPA + 5.70801 ∆rG' for R_TGBPA + 5.70801 ∆rG' for R_DHAPT + 5.70801 ∆rG' for R_G3PD6 + 5.70801 ∆rG' for R_G3PD2 + 5.70801 ∆rG' for R_FCLPA + 5.70801 ∆rG' for R_FBA3 -> 5.70801 ∆rG' for R_MGSA + 5.70801 ∆rG' for R_QULNS + 5.70801 ∆rG' for R_ALKP + 5.70801 ∆rG' for R_TPI  (cytosol)

4495. log reactant concentration of M_dha_c
   5.70801 ∆rG' for R_F6PA + 5.70801 ∆rG' for R_GLYCDx + 5.70801 ∆rG' for R_DHAtpp + 5.70801 ∆rG' for R_ALKP -> 5.70801 ∆rG' for R_DHAPT  (cytosol)

4496. log reactant concentration of M_quln_c
   5.70801 ∆rG' for R_QULNS -> 5.70801 ∆rG' for R_NNDPR  (cytosol)

4497. log reactant concentration of M_nicrnt_c
   5.70801 ∆rG' for R_NNDPR + 5.70801 ∆rG' for R_NMNDA + 5.70801 ∆rG' for R_NAMNPP -> 5.70801 ∆rG' for R_NNATr + 5.70801 ∆rG' for R_NNDMBRT  (cytosol)

4498. log reactant concentration of M_dnad_c
   5.70801 ∆rG' for R_NNATr -> 5.70801 ∆rG' for R_NADS1  (cytosol)

4499. log reactant concentration of M_5prdmbz_c
   5.70801 ∆rG' for R_NNDMBRT -> 5.70801 ∆rG' for R_RZ5PP  (cytosol)

4500. log reactant concentration of M_nac_c
   5.70801 ∆rG' for R_NNAM + 5.70801 ∆rG' for R_NACtpp + 5.70801 ∆rG' for R_NNDMBRT -> 5.70801 ∆rG' for R_NAMNPP  (cytosol)

4501. log reactant concentration of M_glx_c
   5.70801 ∆rG' for R_GLYCTO2 + 5.70801 ∆rG' for R_GLYCTO3 + 5.70801 ∆rG' for R_GLYCTO4 + 5.70801 ∆rG' for R_ICL + 5.70801 ∆rG' for R_UGLYCH + 5.70801 ∆rG' for R_FDMO6 + 5.70801 ∆rG' for R_DHGLYH -> 11.416 ∆rG' for R_GLXCL + 5.70801 ∆rG' for R_GLYCLTDx + 5.70801 ∆rG' for R_MALS + 5.70801 ∆rG' for R_GLYCLTDy  (cytosol)

4502. log reactant concentration of M_2h3oppan_c
   5.70801 ∆rG' for R_GLXCL + 5.70801 ∆rG' for R_GLCRAL + 5.70801 ∆rG' for R_HPYRI -> 5.70801 ∆rG' for R_TRSARr  (cytosol)

4503. log reactant concentration of M_glyc__R_c
   5.70801 ∆rG' for R_HPYRRy + 5.70801 ∆rG' for R_HPYRRx + 5.70801 ∆rG' for R_MANPGH + 5.70801 ∆rG' for R_TRSARr + 5.70801 ∆rG' for R_GLYCAt2rpp -> 5.70801 ∆rG' for R_GLYCK2 + 5.70801 ∆rG' for R_GLYCK  (cytosol)

4504. log reactant concentration of M_3pg_c
   5.70801 ∆rG' for R_PGM + 5.70801 ∆rG' for R_GLYCK -> 5.70801 ∆rG' for R_PGK + 5.70801 ∆rG' for R_PGCD  (cytosol)

4505. log reactant concentration of M_3php_c
   5.70801 ∆rG' for R_PGCD -> 5.70801 ∆rG' for R_PSERT + 5.70801 ∆rG' for R_HPYRP  (cytosol)

4506. log reactant concentration of M_hpyr_c
   5.70801 ∆rG' for R_HPYRP -> 5.70801 ∆rG' for R_HPYRRy + 5.70801 ∆rG' for R_HPYRRx + 5.70801 ∆rG' for R_HPYRI  (cytosol)

4507. log reactant concentration of M_pser__L_c
   5.70801 ∆rG' for R_PSERT -> 5.70801 ∆rG' for R_PSP_L  (cytosol)

4508. log reactant concentration of M_ser__L_c
   5.70801 ∆rG' for R_PSP_L + 5.70801 ∆rG' for R_DHBSH + 5.70801 ∆rG' for R_GPDDA3 + 5.70801 ∆rG' for R_SERt2rpp -> 5.70801 ∆rG' for R_TRPS2 + 5.70801 ∆rG' for R_SERD_L + 5.70801 ∆rG' for R_GHMT2r + 5.70801 ∆rG' for R_SERAT + 5.70801 ∆rG' for R_TRPS1 + 5.70801 ∆rG' for R_SERASr + 5.70801 ∆rG' for R_PSSA140 + 5.70801 ∆rG' for R_PSSA180 + 5.70801 ∆rG' for R_PSSA161 + 5.70801 ∆rG' for R_PSSA141 + 5.70801 ∆rG' for R_PSSA160 + 5.70801 ∆rG' for R_PSSA181 + 5.70801 ∆rG' for R_LSERDHr + 5.70801 ∆rG' for R_PSSA120 + 5.70801 ∆rG' for R_SERtpp  (cytosol)

4509. log reactant concentration of M_mlthf_c
   5.70801 ∆rG' for R_GLYCL + 5.70801 ∆rG' for R_GHMT2r -> 5.70801 ∆rG' for R_TMDS + 5.70801 ∆rG' for R_MOHMT + 5.70801 ∆rG' for R_MTHFD + 5.70801 ∆rG' for R_MTHFR2  (cytosol)

4510. log reactant concentration of M_thf_c
   5.70801 ∆rG' for R_FTHFD + 5.70801 ∆rG' for R_GARFT + 5.70801 ∆rG' for R_MOHMT + 5.70801 ∆rG' for R_METS + 5.70801 ∆rG' for R_DHFR + 5.70801 ∆rG' for R_ULA4NFT + 5.70801 ∆rG' for R_AICART -> 5.70801 ∆rG' for R_GLYCL + 5.70801 ∆rG' for R_GHMT2r  (cytosol)

4511. log reactant concentration of M_gly_c
   5.70801 ∆rG' for R_GHMT2r + 5.70801 ∆rG' for R_AMPTASECG + 5.70801 ∆rG' for R_SARCOX + 5.70801 ∆rG' for R_THRA2 + 5.70801 ∆rG' for R_AMPTASEPG + 5.70801 ∆rG' for R_GLYt2pp + 5.70801 ∆rG' for R_THRA + 5.70801 ∆rG' for R_4HTHRA -> 5.70801 ∆rG' for R_GLYCL + 5.70801 ∆rG' for R_GLYAT + 5.70801 ∆rG' for R_PRAGSr + 5.70801 ∆rG' for R_GTHS + 5.70801 ∆rG' for R_GLYtpp  (cytosol)

4512. log reactant concentration of M_2aobut_c
   5.70801 ∆rG' for R_THRD + 5.70801 ∆rG' for R_GLYAT + 5.70801 ∆rG' for R_ATHRDHr -> 5.70801 ∆rG' for R_AOBUTDs  (cytosol)

4513. log reactant concentration of M_aact_c
   5.70801 ∆rG' for R_AOBUTDs -> 5.70801 ∆rG' for R_AACTOOR + 5.70801 ∆rG' for R_APPLDHr  (cytosol)

4514. log reactant concentration of M_gly_p
   5.70801 ∆rG' for R_GLYtex + 5.70801 ∆rG' for R_GLYtpp -> 5.70801 ∆rG' for R_GLYt2pp  (cytosol)

4515. log reactant concentration of M_gthrd_c
   11.416 ∆rG' for R_GTHOr + 5.70801 ∆rG' for R_GSPMDA + 5.70801 ∆rG' for R_GLYOX + 5.70801 ∆rG' for R_GTHS + 5.70801 ∆rG' for R_GTHRDabcpp + 5.70801 ∆rG' for R_SFGTHi -> 5.70801 ∆rG' for R_LGTHL + 5.70801 ∆rG' for R_GSPMDS + 5.70801 ∆rG' for R_FALGTHLs + 5.70801 ∆rG' for R_GTHRDabc2pp + 11.416 ∆rG' for R_GTHPi  (cytosol)

4516. log reactant concentration of M_hmgth_c
   5.70801 ∆rG' for R_FALGTHLs -> 5.70801 ∆rG' for R_FALDH2  (cytosol)

4517. log reactant concentration of M_Sfglutth_c
   5.70801 ∆rG' for R_FALDH2 -> 5.70801 ∆rG' for R_SFGTHi  (cytosol)

4518. log reactant concentration of M_for_c
   5.70801 ∆rG' for R_DB4PS + 5.70801 ∆rG' for R_PFL + 5.70801 ∆rG' for R_FTHFD + 5.70801 ∆rG' for R_GTPCI + 5.70801 ∆rG' for R_FORt2pp + 5.70801 ∆rG' for R_UPLA4FNF + 5.70801 ∆rG' for R_SFGTHi + 11.416 ∆rG' for R_AMPMS2 + 5.70801 ∆rG' for R_OBTFL + 5.70801 ∆rG' for R_FORCT -> 5.70801 ∆rG' for R_GART + 5.70801 ∆rG' for R_FORtppi + 5.70801 ∆rG' for R_FHL  (cytosol)

4519. log reactant concentration of M_h2_c
   5.70801 ∆rG' for R_FHL + 5.70801 ∆rG' for R_H2tpp -> 5.70801 ∆rG' for R_HYD2pp + 5.70801 ∆rG' for R_HYD3pp + 5.70801 ∆rG' for R_HYD1pp  (cytosol)

4520. log reactant concentration of M_2dmmql8_c
   5.70801 ∆rG' for R_GLYCTO4 + 5.70801 ∆rG' for R_G3PD7 + 5.70801 ∆rG' for R_NADH9 + 5.70801 ∆rG' for R_NADPHQR4 + 5.70801 ∆rG' for R_HYD3pp + 5.70801 ∆rG' for R_DHNAOT4 + 5.70801 ∆rG' for R_NADH18pp -> 5.70801 ∆rG' for R_FRD3 + 5.70801 ∆rG' for R_AMMQLT8  (cytosol)

4521. log reactant concentration of M_ahcys_c
   5.70801 ∆rG' for R_HCYSMT + 5.70801 ∆rG' for R_DMQMT + 5.70801 ∆rG' for R_OHPHM + 5.70801 ∆rG' for R_ACONMT + 11.416 ∆rG' for R_CFAS160G + 5.70801 ∆rG' for R_OMBZLM + 11.416 ∆rG' for R_CFAS160E + 11.416 ∆rG' for R_CFAS180E + 11.416 ∆rG' for R_CFAS180G + 5.70801 ∆rG' for R_AMMQLT8 + 5.70801 ∆rG' for R_MALCOAMT -> 5.70801 ∆rG' for R_AHCYSNS  (cytosol)

4522. log reactant concentration of M_rhcys_c
   5.70801 ∆rG' for R_AHCYSNS -> 5.70801 ∆rG' for R_RHCCE  (cytosol)

4523. log reactant concentration of M_hcys__L_c
   5.70801 ∆rG' for R_RHCCE + 5.70801 ∆rG' for R_CYSTL -> 5.70801 ∆rG' for R_HCYSMT + 5.70801 ∆rG' for R_METS + 5.70801 ∆rG' for R_HCYSMT2  (cytosol)

4524. log reactant concentration of M_met__L_c
   5.70801 ∆rG' for R_HCYSMT + 5.70801 ∆rG' for R_METS + 5.70801 ∆rG' for R_METabcpp + 11.416 ∆rG' for R_HCYSMT2 + 5.70801 ∆rG' for R_TYRL -> 5.70801 ∆rG' for R_METAT + 5.70801 ∆rG' for R_METNA + 5.70801 ∆rG' for R_METt3pp  (cytosol)

4525. log reactant concentration of M_amet_c
   5.70801 ∆rG' for R_METAT -> 5.70801 ∆rG' for R_ADMDC + 5.70801 ∆rG' for R_HCYSMT + 5.70801 ∆rG' for R_DMQMT + 5.70801 ∆rG' for R_OHPHM + 5.70801 ∆rG' for R_ACONMT + 5.70801 ∆rG' for R_AMAOTr + 11.416 ∆rG' for R_CFAS160G + 5.70801 ∆rG' for R_OMBZLM + 11.416 ∆rG' for R_CFAS160E + 11.416 ∆rG' for R_CFAS180E + 11.416 ∆rG' for R_CFAS180G + 5.70801 ∆rG' for R_AMMQLT8 + 5.70801 ∆rG' for R_MALCOAMT + 5.70801 ∆rG' for R_TYRL  (cytosol)

4526. log reactant concentration of M_ametam_c
   5.70801 ∆rG' for R_ADMDC -> 5.70801 ∆rG' for R_SPMS + 5.70801 ∆rG' for R_APCS  (cytosol)

4527. log reactant concentration of M_5mta_c
   5.70801 ∆rG' for R_SPMS + 5.70801 ∆rG' for R_APCS -> 5.70801 ∆rG' for R_MTAN  (cytosol)

4528. log reactant concentration of M_5mtr_c
   5.70801 ∆rG' for R_MTAN -> 5.70801 ∆rG' for R_5MTRtpp  (cytosol)

4529. log reactant concentration of M_5mtr_p
   5.70801 ∆rG' for R_5MTRtex + 5.70801 ∆rG' for R_5MTRtpp ->  (cytosol)

4530. log reactant concentration of M_spmd_c
   5.70801 ∆rG' for R_SPMS + 5.70801 ∆rG' for R_GSPMDA + 5.70801 ∆rG' for R_SPMDabcpp -> 5.70801 ∆rG' for R_GSPMDS + 5.70801 ∆rG' for R_SPMDAT1 + 5.70801 ∆rG' for R_SPMDAT2 + 5.70801 ∆rG' for R_SPMDt3pp  (cytosol)

4531. log reactant concentration of M_gtspmd_c
   5.70801 ∆rG' for R_GSPMDS -> 5.70801 ∆rG' for R_GSPMDA  (cytosol)

4532. log reactant concentration of M_spmd_p
   5.70801 ∆rG' for R_SPMDtex + 5.70801 ∆rG' for R_SPMDt3pp -> 5.70801 ∆rG' for R_SPMDabcpp  (cytosol)

4533. log reactant concentration of M_dann_c
   5.70801 ∆rG' for R_AMAOTr -> 5.70801 ∆rG' for R_DBTS  (cytosol)

4534. log reactant concentration of M_2omph_c
   5.70801 ∆rG' for R_OHPHM -> 5.70801 ∆rG' for R_OMPHHXy  (cytosol)

4535. log reactant concentration of M_2ombzl_c
   5.70801 ∆rG' for R_OMPHHXy -> 5.70801 ∆rG' for R_OMBZLM  (cytosol)

4536. log reactant concentration of M_2ommbl_c
   5.70801 ∆rG' for R_OMBZLM -> 5.70801 ∆rG' for R_OMMBLHX3 + 5.70801 ∆rG' for R_OMMBLHXy  (cytosol)

4537. log reactant concentration of M_2omhmbl_c
   5.70801 ∆rG' for R_OMMBLHX3 + 5.70801 ∆rG' for R_OMMBLHXy -> 5.70801 ∆rG' for R_DMQMT  (cytosol)

4538. log reactant concentration of M_dad_5_c
   5.70801 ∆rG' for R_TYRL -> 5.70801 ∆rG' for R_5DOAN  (cytosol)

4539. log reactant concentration of M_dhgly_c
   5.70801 ∆rG' for R_TYRL -> 5.70801 ∆rG' for R_DHGLYH  (cytosol)

4540. log reactant concentration of M_met__L_p
   5.70801 ∆rG' for R_METtex + 5.70801 ∆rG' for R_METt3pp -> 5.70801 ∆rG' for R_METabcpp  (cytosol)

4541. log reactant concentration of M_dhptd_c
   5.70801 ∆rG' for R_RHCCE -> 5.70801 ∆rG' for R_DHPTDCs2  (cytosol)

4542. log reactant concentration of M_mdhdhf_c
   5.70801 ∆rG' for R_DHPTDCs2 -> 5.70801 ∆rG' for R_MTHTHFSs  (cytosol)

4543. log reactant concentration of M_mththf_c
   5.70801 ∆rG' for R_MTHTHFSs + 5.70801 ∆rG' for R_AI2abcpp -> 5.70801 ∆rG' for R_AI2tpp  (cytosol)

4544. log reactant concentration of M_mththf_p
   5.70801 ∆rG' for R_AI2tpp + 5.70801 ∆rG' for R_AI2tex -> 5.70801 ∆rG' for R_AI2abcpp  (cytosol)

4545. log reactant concentration of M_2dmmq8_c
   5.70801 ∆rG' for R_FRD3 -> 5.70801 ∆rG' for R_GLYCTO4 + 5.70801 ∆rG' for R_G3PD7 + 5.70801 ∆rG' for R_NADH9 + 5.70801 ∆rG' for R_NADPHQR4 + 5.70801 ∆rG' for R_HYD3pp + 5.70801 ∆rG' for R_NADH18pp  (cytosol)

4546. log reactant concentration of M_for_p
   5.70801 ∆rG' for R_FORtppi + 5.70801 ∆rG' for R_FORtex -> 5.70801 ∆rG' for R_FORt2pp + 5.70801 ∆rG' for R_FDH4pp + 5.70801 ∆rG' for R_FDH5pp  (cytosol)

4547. log reactant concentration of M_fgam_c
   5.70801 ∆rG' for R_GART + 5.70801 ∆rG' for R_GARFT -> 5.70801 ∆rG' for R_PRFGS  (cytosol)

4548. log reactant concentration of M_fpram_c
   5.70801 ∆rG' for R_PRFGS -> 5.70801 ∆rG' for R_PRAIS  (cytosol)

4549. log reactant concentration of M_air_c
   5.70801 ∆rG' for R_PRAIS -> 5.70801 ∆rG' for R_AIRC2 + 5.70801 ∆rG' for R_AMPMS2  (cytosol)

4550. log reactant concentration of M_5caiz_c
   5.70801 ∆rG' for R_AIRC3 + 5.70801 ∆rG' for R_AIRC2 ->  (cytosol)

4551. log reactant concentration of M_4ampm_c
   5.70801 ∆rG' for R_HMPK1 + 5.70801 ∆rG' for R_AMPMS2 + 5.70801 ∆rG' for R_2MAHMP -> 5.70801 ∆rG' for R_PMPK  (cytosol)

4552. log reactant concentration of M_2mahmp_c
   5.70801 ∆rG' for R_PMPK -> 5.70801 ∆rG' for R_TMPPP + 5.70801 ∆rG' for R_2MAHMP  (cytosol)

4553. log reactant concentration of M_thmmp_c
   5.70801 ∆rG' for R_TMPPP + 5.70801 ∆rG' for R_TMK + 5.70801 ∆rG' for R_TDP -> 5.70801 ∆rG' for R_TMPK  (cytosol)

4554. log reactant concentration of M_thmpp_c
   5.70801 ∆rG' for R_TMPK -> 5.70801 ∆rG' for R_TDP + 5.70801 ∆rG' for R_ThDPAT  (cytosol)

4555. log reactant concentration of M_gthox_c
   5.70801 ∆rG' for R_GTHPi -> 5.70801 ∆rG' for R_GTHOr  (cytosol)

4556. log reactant concentration of M_gthrd_p
   5.70801 ∆rG' for R_GTHRDtex + 5.70801 ∆rG' for R_GTHRDabc2pp -> 5.70801 ∆rG' for R_GTHRDabcpp + 5.70801 ∆rG' for R_GTHRDHpp  (cytosol)

4557. log reactant concentration of M_glu__L_p
   5.70801 ∆rG' for R_GLUtex + 5.70801 ∆rG' for R_GLUNpp + 5.70801 ∆rG' for R_GTHRDHpp -> 5.70801 ∆rG' for R_GLUabcpp + 5.70801 ∆rG' for R_GLUABUTt7pp + 5.70801 ∆rG' for R_GLUt2rpp  (cytosol)

4558. log reactant concentration of M_4abut_p
   5.70801 ∆rG' for R_ABUTtex + 5.70801 ∆rG' for R_GLUABUTt7pp -> 5.70801 ∆rG' for R_ABUTt2pp  (cytosol)

4559. log reactant concentration of M_4abut_c
   5.70801 ∆rG' for R_GLUDC + 5.70801 ∆rG' for R_ABUTt2pp + 5.70801 ∆rG' for R_GGGABAH + 5.70801 ∆rG' for R_ABUTD -> 5.70801 ∆rG' for R_ABTA + 5.70801 ∆rG' for R_GLUABUTt7pp  (cytosol)

4560. log reactant concentration of M_sucsal_c
   5.70801 ∆rG' for R_ABTA -> 5.70801 ∆rG' for R_SSALx + 5.70801 ∆rG' for R_SSALy + 5.70801 ∆rG' for R_GHBDHx  (cytosol)

4561. log reactant concentration of M_cgly_p
   5.70801 ∆rG' for R_GTHRDHpp + 5.70801 ∆rG' for R_CGLYtex -> 5.70801 ∆rG' for R_CGLYabcpp  (cytosol)

4562. log reactant concentration of M_cgly_c
   5.70801 ∆rG' for R_CGLYabcpp -> 5.70801 ∆rG' for R_AMPTASECG  (cytosol)

4563. log reactant concentration of M_cys__L_c
   5.70801 ∆rG' for R_CYSS + 5.70801 ∆rG' for R_CYSabcpp + 5.70801 ∆rG' for R_AMPTASECG -> 5.70801 ∆rG' for R_CYSDS + 5.70801 ∆rG' for R_GLUCYS + 5.70801 ∆rG' for R_PPNCL2 + 5.70801 ∆rG' for R_SHSL1 + 5.70801 ∆rG' for R_CYSabc2pp + 5.70801 ∆rG' for R_CYStpp + 5.70801 ∆rG' for R_CYSTA  (cytosol)

4564. log reactant concentration of M_h2s_c
   5.70801 ∆rG' for R_CYSDS + 5.70801 ∆rG' for R_SULR + 5.70801 ∆rG' for R_CYSDDS -> 5.70801 ∆rG' for R_H2SO + 5.70801 ∆rG' for R_CYSS + 5.70801 ∆rG' for R_H2St1pp  (cytosol)

4565. log reactant concentration of M_so4_c
   5.70801 ∆rG' for R_H2SO + 5.70801 ∆rG' for R_SULabcpp + 5.70801 ∆rG' for R_SO4t2pp -> 5.70801 ∆rG' for R_SADT2  (cytosol)

4566. log reactant concentration of M_aps_c
   5.70801 ∆rG' for R_SADT2 -> 5.70801 ∆rG' for R_ADSK  (cytosol)

4567. log reactant concentration of M_h2s_p
   5.70801 ∆rG' for R_H2Stex + 5.70801 ∆rG' for R_H2St1pp ->  (cytosol)

4568. log reactant concentration of M_cys__L_p
   5.70801 ∆rG' for R_CYSabc2pp + 5.70801 ∆rG' for R_CYStex + 5.70801 ∆rG' for R_CYStpp -> 5.70801 ∆rG' for R_CYSabcpp  (cytosol)

4569. log reactant concentration of M_glucys_c
   5.70801 ∆rG' for R_GLUCYS -> 5.70801 ∆rG' for R_GTHS  (cytosol)

4570. log reactant concentration of M_cyst__L_c
   5.70801 ∆rG' for R_SHSL1 -> 5.70801 ∆rG' for R_CYSTL  (cytosol)

4571. log reactant concentration of M_lgt__S_c
   5.70801 ∆rG' for R_LGTHL -> 5.70801 ∆rG' for R_GLYOX  (cytosol)

4572. log reactant concentration of M_gar_c
   5.70801 ∆rG' for R_PRAGSr -> 5.70801 ∆rG' for R_GART + 5.70801 ∆rG' for R_GARFT  (cytosol)

4573. log reactant concentration of M_2dhp_c
   5.70801 ∆rG' for R_MOHMT -> 5.70801 ∆rG' for R_DPR  (cytosol)

4574. log reactant concentration of M_pant__R_c
   5.70801 ∆rG' for R_DPR -> 5.70801 ∆rG' for R_PANTS  (cytosol)

4575. log reactant concentration of M_methf_c
   5.70801 ∆rG' for R_MTHFD + 5.70801 ∆rG' for R_FOMETRi -> 5.70801 ∆rG' for R_MTHFC + 5.70801 ∆rG' for R_THFAT  (cytosol)

4576. log reactant concentration of M_10fthf_c
   5.70801 ∆rG' for R_MTHFC -> 5.70801 ∆rG' for R_FTHFD + 5.70801 ∆rG' for R_GARFT + 5.70801 ∆rG' for R_ULA4NFT + 5.70801 ∆rG' for R_AICART  (cytosol)

4577. log reactant concentration of M_fprica_c
   5.70801 ∆rG' for R_IMPC + 5.70801 ∆rG' for R_AICART ->  (cytosol)

4578. log reactant concentration of M_udpLa4fn_c
   5.70801 ∆rG' for R_ULA4NFT -> 5.70801 ∆rG' for R_UPLA4FNT  (cytosol)

4579. log reactant concentration of M_udp_c
   5.70801 ∆rG' for R_LPADSS + 5.70801 ∆rG' for R_UMPK + 5.70801 ∆rG' for R_UAGPT3 + 5.70801 ∆rG' for R_ACMAMUT + 5.70801 ∆rG' for R_TRE6PS + 5.70801 ∆rG' for R_O16GLCT1 + 5.70801 ∆rG' for R_GLCTR1 + 5.70801 ∆rG' for R_GLCTR3 + 5.70801 ∆rG' for R_O16GALFT + 5.70801 ∆rG' for R_O16GLCT2 + 5.70801 ∆rG' for R_UPLA4FNT + 5.70801 ∆rG' for R_GALT1 + 5.70801 ∆rG' for R_GLCTR2 -> 5.70801 ∆rG' for R_NDP7 + 5.70801 ∆rG' for R_NDPK2 + 5.70801 ∆rG' for R_PYK2  (cytosol)

4580. log reactant concentration of M_utp_c
   5.70801 ∆rG' for R_NDPK2 + 5.70801 ∆rG' for R_PYK2 -> 5.70801 ∆rG' for R_UAGDP + 5.70801 ∆rG' for R_CTPS2 + 5.70801 ∆rG' for R_GALUi + 5.70801 ∆rG' for R_NTPP8  (cytosol)